eciCG875 (xueliang20/MPECMM): NAD Metabolism
Organism: Corynebacterium glutamicum ATCC 13032
11 reactions.
The model file names no subsystems; reactions are grouped by the subsystem or pathway that their identifiers have in BiGG, VMH, KEGG or MetaCyc, so a group may be only a fragment of its pathway.

1. Deamino-NAD+ nucleotidohydrolase (DNADDP), EC 3.6.1.22, 3.6.1.9
   H2O + Deamino-NAD+ => 2 H+ + AMP + Nicotinate D-ribonucleotide  (cytosol) Closed in the default model.

2. 5'-nucleotidase (NT5C), EC 3.1.3.-, 3.1.3.5
   H2O + Nicotinate D-ribonucleotide => Phosphate + Nicotinate D-ribonucleoside  (cytosol) Closed in the default model.

3. Nicotinate D-ribonucleotide synthase (ATP) (NICRNS), EC 2.7.1.173
   ATP + Nicotinate D-ribonucleoside => H+ + ADP + Nicotinate D-ribonucleotide  (cytosol)

4. 5'-nucleotidase (NT5C_No1), EC 3.1.3.-, 3.1.3.5
   H2O [cytosol] + Nicotinate D-ribonucleotide [cytosol] + 3.6666e-05 prot_Q8NUB6 => Phosphate [cytosol] + Nicotinate D-ribonucleoside [cytosol]

5. 5'-nucleotidase (NT5C_No2), EC 3.1.3.-, 3.1.3.5
   H2O [cytosol] + Nicotinate D-ribonucleotide [cytosol] + 3.93425e-05 prot_Q8NTH9 => Phosphate [cytosol] + Nicotinate D-ribonucleoside [cytosol]

6. 5'-nucleotidase (NT5C_No3), EC 3.1.3.-, 3.1.3.5
   H2O [cytosol] + Nicotinate D-ribonucleotide [cytosol] + 3.42716e-05 prot_Q8NNE8 => Phosphate [cytosol] + Nicotinate D-ribonucleoside [cytosol]

7. Nicotinamide ribonucleotide phosphohydrolase (NMNHYD), EC 3.1.3.-, 3.1.3.5
   H2O + NMN => Phosphate + N Ribosylnicotinamide C11H15N2O5  (cytosol) Closed in the default model.

8. Deamino-NAD+ nucleotidohydrolase (DNADDP_No1), EC 3.6.1.22, 3.6.1.9
   H2O [cytosol] + Deamino-NAD+ [cytosol] + 8.24242e-05 prot_Q8NSA1 => 2 H+ [cytosol] + AMP [cytosol] + Nicotinate D-ribonucleotide [cytosol]

9. Nicotinamide ribonucleotide phosphohydrolase (NMNHYD_No1), EC 3.1.3.-, 3.1.3.5
   H2O [cytosol] + NMN [cytosol] + 3.6666e-05 prot_Q8NUB6 => Phosphate [cytosol] + N Ribosylnicotinamide C11H15N2O5 [cytosol]

10. Nicotinamide ribonucleotide phosphohydrolase (NMNHYD_No2), EC 3.1.3.-, 3.1.3.5
   H2O [cytosol] + NMN [cytosol] + 3.93425e-05 prot_Q8NTH9 => Phosphate [cytosol] + N Ribosylnicotinamide C11H15N2O5 [cytosol]

11. Nicotinamide ribonucleotide phosphohydrolase (NMNHYD_No3), EC 3.1.3.-, 3.1.3.5
   H2O [cytosol] + NMN [cytosol] + 3.42716e-05 prot_Q8NNE8 => Phosphate [cytosol] + N Ribosylnicotinamide C11H15N2O5 [cytosol]